One subsystem of Published model iSB619, a genome-scale metabolic model of Staphylococcus aureus subsp. aureus N315: 8 reactions and 10 genes.
The model file names no subsystems; reactions are grouped by the subsystem or pathway that their identifiers have in BiGG, VMH, KEGG or MetaCyc, so a group may be only a fragment of its pathway.

1. acetate kinase, EC 2.7.2.1, 2.7.2.15
   Acetate + ATP ⇌ Acetyl phosphate + ADP  (cytosol)
   Genes: SA1533

2. phosphotransacetylase, EC 2.3.1.8
   Acetyl-CoA + Phosphate ⇌ Acetyl phosphate + CoA  (cytosol)
   Genes: SA0545

3. acetyl-CoA synthetase, EC 6.2.1.1
   Acetate + ATP + CoA → Acetyl-CoA + AMP + Diphosphate  (cytosol)
   Genes: SA2402 and SA1554

4. pyruvate formate lyase
   CoA + Pyruvate ⇌ Acetyl-CoA + Formate  (cytosol)
   Genes: SA0218

5. alcohol dehydrogenase (ethanol), EC 1.1.1.1, 1.1.1.71
   Ethanol + NAD+ ⇌ Acetaldehyde + H+ + NADH  (cytosol)
   Genes: SA0562

6. acetaldehyde dehydrogenase (acetylating)
   Acetaldehyde + CoA + NAD+ → Acetyl-CoA + H+ + NADH  (cytosol)
   Genes: SA0143

7. D-lactate dehydrogenase, EC 1.1.1.28
   D-Lactate + NAD+ ⇌ H+ + NADH + Pyruvate  (cytosol)
   Genes: SA2312 or SA2346

8. Pyruvate Oxidase (2)
   H2O + H+ + 1.5 O2 + Phosphate + Pyruvate → Acetyl phosphate + CO2 + 2 Hydrogen peroxide  (cytosol)
   Genes: SA2327

Genes: SA0143, SA1533, SA2402, SA1554, SA0562, SA2312, SA2346, SA0218, SA2327, SA0545

Subsystem: Pyruvate metabolism